29332.0 (lanl/friendlyNets): Reactions with no subsystem (part 2 of 2)
Organism: Domibacillus aminovorans
310 reactions and 237 genes.

157. CDP-diacylglycerol synthetase (n-C18:1) (rxn08312_c0), EC 2.7.7.41
   CTP + 1,2-dioctadec-11-enoyl-sn-glycerol 3-phosphate → PPi + H+ + CDP-1,2-dioctadec-11-enoylglycerol  (cytosol)
   Genes: WP_018392380.1

158. diacylglycerol kinase (n-C16:0) (rxn08297_c0), EC 2.7.1.107
   1,2-Diacyl-sn-glycerol dihexadecanoyl + ATP → 1,2-dihexadecanoyl-sn-glycerol 3-phosphate + ADP  (cytosol)
   Genes: WP_018393964.1

159. CDP-diacylglycerol synthetase (n-C16:0) (rxn08309_c0), EC 2.7.7.41
   CTP + 1,2-dihexadecanoyl-sn-glycerol 3-phosphate → PPi + H+ + CDP-1,2-dihexadecanoylglycerol  (cytosol)
   Genes: WP_018392380.1

160. 14-methyl-trans-pentadec-2-enoyl-ACP:NAD+ oxidoreductase (A-specific) (rxn05450_c0), EC 1.3.1.0
   14-methyl-trans-pentadec-2-enoyl-ACP + NADH + H+ → 14-methyl-pentadecanoyl-ACP + NAD  (cytosol)
   Genes: WP_018391795.1

161. 4-methyl-3-oxo-pentanoyl-ACP:NADP+ oxidoreductase (rxn05410_c0), EC 1.1.1.0
   4-methyl-3-oxo-pentanoyl-ACP + NADPH + H+ ⇌ 4-methyl-3-hydroxy-pentanoyl-ACP + NADP  (cytosol)
   Genes: WP_026221689.1

162. 10-methyl-3-oxo-undecanoyl-ACP:NADP+ oxidoreductase (rxn05422_c0), EC 1.1.1.0
   10-methyl-3-oxo-undecanoyl-ACP + NADPH + H+ ⇌ 10-methyl-3-hydroxy-undecanoyl-ACP + NADP  (cytosol)
   Genes: WP_026221689.1

163. 5-methyl-3-oxo-hexanoyl-ACP:NADP+ oxidoreductase (rxn05385_c0), EC 1.1.1.0
   5-methyl-3-oxo-hexanoyl-ACP + NADPH + H+ ⇌ 5-methyl-3-hydroxy-hexanoyl-ACP + NADP  (cytosol)
   Genes: WP_026221689.1

164. Undecaprenyl-diphospho-N-acetylmuramoyl-(N-acetylglucosamine)- (rxn03406_c0), EC 6.3.1.2
   Undecaprenyl-diphospho-N-acetylmuramoyl-(N-acetylglucosamine)-L-alanyl-D-glutamyl-L-lysyl-D-alanyl-D-alanine + ATP + NH3 → Undecaprenyl-diphospho-N-acetylmuramoyl-(N-acetylglucosamine)-L-alanyl-D-glutaminyl-L-lysyl-D-alanyl-D-alanine + ADP + Phosphate + H+  (cytosol)
   Genes: WP_026221576.1 or WP_018392914.1

165. 10-methyl-trans-undec-2-enoyl-ACP:NAD+ oxidoreductase (A-specific) (rxn05448_c0), EC 1.3.1.0
   10-methyl-trans-undec-2-enoyl-ACP + NADH + H+ → 10-methyl-undecanoyl-ACP + NAD  (cytosol)
   Genes: WP_018391795.1

166. 6-methyl-trans-hept-2-enoyl-ACP:NAD+ oxidoreductase (A-specific) (rxn05446_c0), EC 1.3.1.0
   6-methyl-trans-hept-2-enoyl-ACP + NADH + H+ → 6-methyl-heptanoyl-ACP + NAD  (cytosol)
   Genes: WP_018391795.1

167. guanylate kinase (GMP:dATP) (rxn09562_c0)
   dATP + H+ + GMP ⇌ dADP + GDP  (cytosol)
   Genes: WP_026221569.1

168. Isomaltose 6-alpha-D-glucanohydrolase (rxn01259_c0), EC 3.2.1.10
   Brachiose + H2O → 2 D-Glucose  (cytosol)
   Genes: WP_063975658.1

169. RNA transcription (rxn13784_c0)
   → RNA transcription  (cytosol)
   Genes: (WP_018395148.1 or WP_063974364.1) and WP_018395054.1 and WP_018392317.1 and WP_018393955.1 and WP_018395028.1 and WP_018395180.1 and (WP_018395148.1 or WP_063974364.1) and WP_018392386.1 and WP_018395029.1

170. isotetradecanoyl-UDP-glucosyltransferase (monoglucosyl) (rxn10285_c0)
   1,2-Diisotetradecanoyl-sn-glycerol + UDP-glucose ⇌ Monoglucosyl-1,2 diisotetradecanoylglycerol + UDP  (cytosol)
   Genes: WP_018395435.1

171. isotetradecanoyl-UDP-glucosyltransferase (diglucosyl) (rxn10276_c0)
   UDP-glucose + Monoglucosyl-1,2 diisotetradecanoylglycerol ⇌ Diglucosyl-1,2 diisotetradecanoylglycerol + UDP  (cytosol)
   Genes: WP_018395435.1

172. murein D,D-carboxypeptidase (murein5p4p) (periplasm) (rxn08893_c0), EC 3.4.16.4
   two linked disacharide pentapeptide and tetrapeptide murein units (uncrosslinked, middle of chain) + H2O ⇌ D-Alanine + two linked disacharide tetrapeptide murein units (uncrosslinked, middle of chain)  (cytosol)
   Genes: WP_063974918.1 or WP_051080881.1 or WP_018393826.1

173. murein D,D-carboxypeptidase (murein5px4p) (periplasm) (rxn08890_c0), EC 3.4.16.4
   two disacharide linked murein units, pentapeptide crosslinked tetrapeptide (A2pm->D-ala) (middle of chain) + H2O ⇌ D-Alanine + two disacharide linked murein units, tetrapeptide corsslinked tetrapeptide (A2pm->D-ala) (middle of chain)  (cytosol)
   Genes: WP_063974918.1 or WP_051080881.1 or WP_018393826.1

174. D-alanine-poly(phosphoribitol) ligase (rxn10191_c0), EC 6.1.1.13
   45 ATP + 45 D-Alanine + Prenol-45n teichoic acid → Prenol-45n teichoic acid-alanine substituted + 45 PPi + 45 AMP + 90 H+  (cytosol)

175. stearoyl-lipoteichoic acid synthesis (n=24), unlinked, D-alanine substituted (rxn10318_c0)
   24 ATP + 24 D-Alanine + Stearoyllipoteichoic acid (n=24), linked, unsubstituted → 24 PPi + 24 AMP + 48 H+ + Stearoyllipoteichoic acid (n=24), linked, D-alanine substituted  (cytosol)

176. murein D,D-endopeptidase (murein4px4p) (periplasm) (rxn08895_c0)
   two disacharide linked murein units, tetrapeptide corsslinked tetrapeptide (A2pm->D-ala) (middle of chain) + H2O ⇌ two linked disacharide tetrapeptide murein units (uncrosslinked, middle of chain)  (cytosol)
   Genes: WP_063974918.1 or WP_051080881.1 or WP_018393826.1

177. 3-hydroxyacyl-[acyl-carrier-protein] dehydratase (n-C18:1) (rxn07980_c0), EC 4.2.1.61
   (R)-3-hydroxy-cis-vacc-11-enoyl-[acyl-carrier protein] ⇌ trans-3-cis-11-vacceoyl-[acyl-carrier protein] + H2O  (cytosol)
   Genes: WP_018394838.1

178. Ferrocytochrome-c:oxygen oxidoreductase (rxn00058_c0), EC 1.7.2.1, 1.9.3.1
   4 Cytochrome c2+ + O2 + 4 H+ → 4 Cytochrome c3+ + 2 H2O  (cytosol)
   Genes: WP_018392237.1 or WP_018392238.1 or WP_018392236.1 or WP_018392235.1

179. 7-methyl-3-oxo-octanoyl-ACP:NADP+ oxidoreductase (rxn05389_c0), EC 1.1.1.0
   7-methyl-3-oxo-octanoyl-ACP + NADPH + H+ ⇌ NADP + 7-methyl-3-hydroxy-octanoyl-ACP  (cytosol)
   Genes: WP_026221689.1

180. 7-methyl-3-hydroxy-octanoyl-ACP hydro-lyase (rxn05390_c0), EC 4.2.1.0
   7-methyl-3-hydroxy-octanoyl-ACP ⇌ H2O + 7-methyl-trans-oct-2-enoyl-ACP  (cytosol)
   Genes: WP_018394838.1

181. 7-methyl-trans-oct-2-enoyl-ACP:NAD+ oxidoreductase (A-specific) (rxn05440_c0), EC 1.3.1.0
   NADH + 7-methyl-trans-oct-2-enoyl-ACP + H+ → NAD + 7-methyl-octanoyl-ACP  (cytosol)
   Genes: WP_018391795.1

182. N-(omega)-Hydroxyarginine,NADPH:oxygen oxidoreductase (rxn00082_c0), EC 1.14.13.39
   2 N-(omega)-Hydroxyarginine + NADPH + O2 → 2 Citrulline + 2 NO + NADP + 5 H+  (cytosol)
   Genes: WP_094777237.1

183. nitric oxide, NAD(P)H2:oxygen oxidoreductase (rxn03990_c0), EC 1.14.12.17
   NADH + 2 O2 + 2 NO → 2 Nitrate + NAD + H+  (cytosol)
   Genes: WP_063974296.1 or WP_063975454.1

184. nitric oxide, NADPH2:oxygen oxidoreductase (rxn03991_c0), EC 1.14.12.17
   NADPH + 2 O2 + 2 NO → NADP + H+ + 2 Nitrate  (cytosol)
   Genes: WP_063974296.1 or WP_063975454.1

185. Acetyl-CoA:maltose O-acetyltransferase (rxn01133_c0), EC 2.3.1.79
   Acetyl-CoA + Maltose → Acetyl-maltose + CoA  (cytosol)
   Genes: WP_034299071.1

186. aminopeptidase (rxn12643_c0), EC 3.4.13.18
   Ala-Leu + H2O → L-Leucine + L-Alanine  (cytosol)
   Genes: WP_026221801.1 or WP_018392847.1 or WP_018393899.1 or WP_063974629.1

187. myristoyl-lipoteichoic acid synthesis (n=24), linked, glucose substituted (rxn10299_c0), EC 2.4.1.52
   Myristoyllipoteichoic acid (n=24), linked, unsubstituted + 24 UDP-glucose ⇌ Myristoyllipoteichoic acid (n=24), linked, glucose substituted + 24 UDP  (cytosol)
   Genes: WP_063975131.1

188. FACOAL170(anteiso) (rxn05251_c0), EC 6.2.1.3
   fa12 + ATP + CoA → fa12coa + PPi + AMP  (cytosol)
   Genes: WP_082860654.1 or WP_018394112.1

189. Protein biosynthesis (rxn13782_c0)
   → Protein biosynthesis  (cytosol)
   Genes: (WP_018394024.1 and WP_018395124.1 and WP_018395088.1 and WP_018393959.1 and WP_018395039.1 and WP_063974362.1 and WP_063964481.1 and WP_018395158.1 and WP_018394054.1 and WP_018395172.1 and WP_018395170.1 and WP_018392375.1 and WP_018393973.1 and (WP_010285078.1 or WP_063974756.1 or WP_063974736.1) and WP_018394126.1 and WP_063974985.1 and WP_018395178.1 and WP_018395187.1 and WP_018394023.1 and WP_018395162.1 and WP_018392254.1 and WP_018394127.1 and WP_018395159.1 and WP_018395154.1 and WP_018395519.1 and WP_018395186.1 and WP_018395155.1 and WP_018394070.1 and WP_018394171.1 and WP_018394887.1 and WP_018395165.1 and WP_018395520.1 and WP_018395055.1 and WP_018395032.1 and WP_018391779.1 and WP_018395157.1 and WP_018395518.1 and WP_018395167.1 and (WP_018393597.1 or WP_063975320.1) and WP_018395173.1 and WP_018392326.1 and WP_018395156.1 and WP_018394199.1 and (WP_018395140.1 or WP_018393928.1) and WP_018394013.1 and WP_018395161.1 and WP_018392301.1 and WP_018393986.1 and WP_018395164.1 and WP_018392322.1 and WP_018395144.1 and WP_018395169.1 and WP_018393960.1 and WP_018395168.1 and WP_018395041.1 and WP_000868344.1 and WP_018395151.1 and WP_063974980.1 and WP_018392393.1 and WP_018395171.1 and WP_018395181.1 and WP_018394170.1 and WP_063974361.1 and WP_018394871.1 and WP_018392308.1 and WP_018395150.1 and WP_063974981.1 and WP_018395179.1 and WP_018395160.1 and WP_018395068.1 and WP_018395163.1 and WP_018394056.1 and WP_018395166.1) or WP_018395146.1 or WP_018395099.1 or WP_018395114.1 or WP_018395143.1

190. 14-methyl-3-oxo-pentadecanoyl-ACP:NADP+ oxidoreductase (rxn05430_c0), EC 1.1.1.0
   14-methyl-3-oxo-pentadecanoyl-ACP + NADPH + H+ ⇌ 14-methyl-3-hydroxy-pentadecanoyl-ACP + NADP  (cytosol)
   Genes: WP_026221689.1

191. stearoyl-UDP-glucosyltransferase (monoglucosyl) (rxn10282_c0)
   1,2-Diacyl-sn-glycerol dioctadecanoyl + UDP-glucose ⇌ Monoglucosyl-1,2 distearoylglycerol + UDP  (cytosol)
   Genes: WP_018395435.1

192. stearoyl-UDP-glucosyltransferase (diglucosyl) (rxn10273_c0)
   UDP-glucose + Monoglucosyl-1,2 distearoylglycerol ⇌ Diglucosyl-1,2 distearoylglycerol + UDP  (cytosol)
   Genes: WP_018395435.1

193. stearoyl-lipoteichoic acid synthesis (n=24), linked, unsubstituted (rxn10291_c0), EC 2.7.8.12
   24 CDPglycerol + Diglucosyl-1,2 distearoylglycerol → 24 CMP + 24 H+ + Stearoyllipoteichoic acid (n=24), linked, unsubstituted  (cytosol)

194. stearoyl-lipoteichoic acid synthesis (n=24), linked, N-acetylglucosamine substituted (rxn10309_c0), EC 2.7.8.-
   Stearoyllipoteichoic acid (n=24), linked, unsubstituted + 24 UDP-N-acetylglucosamine ⇌ Stearoyllipoteichoic acid (n=24), linked, N-acetyl-D-glucosamine + 24 UDP  (cytosol)
   Genes: WP_018394670.1

195. stearoyl-lipoteichoic acid synthesis (n=24), linked, glucose substituted (rxn10300_c0), EC 2.4.1.52
   24 UDP-glucose + Stearoyllipoteichoic acid (n=24), linked, unsubstituted ⇌ Stearoyllipoteichoic acid (n=24), linked, glucose substituted + 24 UDP  (cytosol)
   Genes: WP_063975131.1

196. polyphosphate kinase (rxn09176_c0), EC 2.7.4.1
   ATP + Phosphate ⇌ ADP + PPi  (cytosol)
   Genes: WP_018392196.1

197. 6-methyl-3-oxo-octanoyl-ACP:NADP+ oxidoreductase (rxn05364_c0), EC 1.1.1.0
   6-methyl-3-oxo-octanoyl-ACP + NADPH + H+ ⇌ NADP + 6-methyl-3-hydroxy-octanoyl-ACP  (cytosol)
   Genes: WP_026221689.1

198. 6-methyl-3-hydroxy-octanoyl-ACP hydro-lyase (rxn05365_c0), EC 4.2.1.0
   6-methyl-3-hydroxy-octanoyl-ACP ⇌ H2O + 6-methyl-trans-oct-2-enoyl-ACP  (cytosol)
   Genes: WP_018394838.1

199. 6-methyl-trans-oct-2-enoyl-ACP:NAD+ oxidoreductase (A-specific) (rxn05434_c0), EC 1.3.1.0
   6-methyl-trans-oct-2-enoyl-ACP + NADH + H+ → 6-methyl-octanoyl-ACP + NAD  (cytosol)
   Genes: WP_018391795.1

200. N-Acetyl-D-glucosamine(anhydrous)N-Acetylmuramyl-tripeptide amidase (rxn08073_c0)
   N-Acetyl-D-glucosamine(anhydrous)N-Acetylmuramyl-tripeptide + H2O ⇌ L-alanine-D-glutamate-meso-2,6-diaminoheptanedioate + N-Acetyl-D-glucosamine(anhydrous)N-Acetylmuramic acid  (cytosol)
   Genes: WP_063975117.1 or WP_034299581.1 or WP_063974395.1 or WP_018395188.1 or WP_063975414.1 or WP_063974718.1 or WP_018393527.1 or WP_063975230.1 or WP_018394719.1 or WP_063975532.1

201. anhydrous-N-Acetylmuramyl-tripeptide amidase (rxn08123_c0)
   1,6-anhydrous-N-Acetylmuramyl-tripeptide + H2O ⇌ 1,6-anhydrous-N-Acetylmuramate + L-alanine-D-glutamate-meso-2,6-diaminoheptanedioate  (cytosol)
   Genes: WP_063975117.1 or WP_034299581.1 or WP_063974395.1 or WP_018395188.1 or WP_063975414.1 or WP_063974718.1 or WP_018393527.1 or WP_063975230.1 or WP_018394719.1 or WP_063975532.1

202. anhydrous-N-Acetylmuramyl-tetrapeptide amidase (rxn08124_c0)
   1,6-anhydrous-N-Acetylmuramyl-tetrapeptide + H2O ⇌ L-alanine-D-glutamate-meso-2,6-diaminoheptanedioate-D-alanine + 1,6-anhydrous-N-Acetylmuramate  (cytosol)
   Genes: WP_063975117.1 or WP_034299581.1 or WP_063974395.1 or WP_018395188.1 or WP_063975414.1 or WP_063974718.1 or WP_018393527.1 or WP_063975230.1 or WP_018394719.1 or WP_063975532.1

203. N-Acetyl-D-glucosamine(anhydrous)N-Acetylmuramyl-tetrapeptide amidase (rxn08076_c0)
   N-Acetyl-D-glucosamine(anhydrous)N-Acetylmuramyl-tetrapeptide + H2O ⇌ L-alanine-D-glutamate-meso-2,6-diaminoheptanedioate-D-alanine + N-Acetyl-D-glucosamine(anhydrous)N-Acetylmuramic acid  (cytosol)
   Genes: WP_063975117.1 or WP_034299581.1 or WP_063974395.1 or WP_018395188.1 or WP_063975414.1 or WP_063974718.1 or WP_018393527.1 or WP_063975230.1 or WP_018394719.1 or WP_063975532.1

204. 12-methyl-3-oxo-tetra-decanoyl-ACP:NADP+ oxidoreductase (rxn05376_c0), EC 1.1.1.0
   12-methyl-3-oxo-tetra-decanoyl-ACP + NADPH + H+ ⇌ NADP + 12-methyl-3-hydroxy-tetra-decanoyl-ACP  (cytosol)
   Genes: WP_026221689.1

205. 12-methyl-3-hydroxy-tetra-decanoyl-ACP hydro-lyase (rxn05377_c0), EC 4.2.1.0
   12-methyl-3-hydroxy-tetra-decanoyl-ACP ⇌ 12-methyl-trans-tetra-dec-2-enoyl-ACP + H2O  (cytosol)
   Genes: WP_018394838.1

206. 12-methyl-trans-tetra-dec-2-enoyl-ACP:NAD+ oxidoreductase (A-specific) (rxn05437_c0), EC 1.3.1.0
   NADH + H+ + 12-methyl-trans-tetra-dec-2-enoyl-ACP → 12-methyl-tetra-decanoyl-ACP + NAD  (cytosol)
   Genes: WP_018391795.1

207. isohexadecanoyl-Diacylglycerol kinase (rxn10258_c0), EC 2.7.1.107
   1,2-Diisohexadecanoyl-sn-glycerol + ATP → ADP + 1,2-diisohexadecanoyl-sn-glycerol 3-phosphate  (cytosol)
   Genes: WP_018393964.1

208. isohexadecanoyl-phosphatidate cytidylyltransferase (rxn10225_c0), EC 2.7.7.41
   1,2-diisohexadecanoyl-sn-glycerol 3-phosphate + CTP → CDP-1,2-diisohexadecanoylglycerol + PPi + H+  (cytosol)
   Genes: WP_018392380.1

209. Lysophospholipase L2 (2-acylglycerophosphoglycerol, n-C14:1) (rxn08847_c0), EC 3.1.1.5
   2-Acyl-sn-glycero-3-phosphoglycerol tetradec-7-enoyl + H2O → H+ + Glycerophosphoglycerol + tetradecenoate  (cytosol)
   Genes: WP_018394204.1

210. diacylglycerol kinase (n-C18:0) (rxn08299_c0), EC 2.7.1.107
   ATP + 1,2-Diacyl-sn-glycerol dioctadecanoyl → ADP + 1,2-dioctadecanoyl-sn-glycerol 3-phosphate  (cytosol)
   Genes: WP_018393964.1

211. CDP-diacylglycerol synthetase (n-C18:0) (rxn08311_c0), EC 2.7.7.41
   1,2-dioctadecanoyl-sn-glycerol 3-phosphate + CTP → CDP-1,2-dioctadecanoylglycerol + PPi + H+  (cytosol)
   Genes: WP_018392380.1

212. 14-methyl-3-oxo-hexa-decanoyl-ACP:NADP+ oxidoreductase (rxn05380_c0), EC 1.1.1.0
   14-methyl-3-oxo-hexa-decanoyl-ACP + NADPH + H+ ⇌ 14-methyl-3-hydroxy-hexa-decanoyl-ACP + NADP  (cytosol)
   Genes: WP_026221689.1

213. FMNH2-dependent monooxygenase (butanesulfonate) (rxn08470_c0), EC 1.14.14.5
   butanesulfonate + O2 + FMNH2 → Butanal + H2O + FMN + H+ + Sulfite  (cytosol)
   Genes: WP_018395515.1 or WP_018395251.1

214. 1-Deoxy-D-xylulose kinase (rxn08380_c0), EC 2.7.1.-
   1-Deoxy-D-xylulose + ATP → ADP + H+ + 1-deoxy-D-xylulose5-phosphate  (cytosol)
   Genes: WP_063975263.1 or WP_063975625.1

215. Maltodextrin glucosidase (dextrin) (rxn09989_c0)
   Dextrin + 5 H2O → 6 D-Glucose  (cytosol)
   Genes: WP_063975658.1

216. 11-methyl-3-oxo-dodecanoyl-ACP:NADP+ oxidoreductase (rxn05397_c0), EC 1.1.1.0
   11-methyl-3-oxo-dodecanoyl-ACP + NADPH + H+ ⇌ 11-methyl-3-hydroxy-dodecanoyl-ACP + NADP  (cytosol)
   Genes: WP_026221689.1

217. 15-methyl-3-oxo-hexa-decanoyl-ACP:NADP+ oxidoreductase (rxn05405_c0), EC 1.1.1.0
   15-methyl-3-oxo-hexa-decanoyl-ACP + NADPH + H+ ⇌ 15-methyl-3-hydroxy-hexa-decanoyl-ACP + NADP  (cytosol)
   Genes: WP_026221689.1

218. ATP:D-fructose 6-phosphotransferase (rxn00547_c0), EC 2.7.1.1, 2.7.1.4
   D-Fructose + ATP → ADP + H+ + D-fructose-6-phosphate  (cytosol)
   Genes: WP_018395336.1

219. D-glucose-6-phosphate aldose-ketose-isomerase (rxn00558_c0), EC 5.3.1.9
   D-glucose-6-phosphate ⇌ D-fructose-6-phosphate  (cytosol)
   Genes: WP_018394232.1

220. isoheptadecanoyl-UDP-glucosyltransferase (monoglucosyl) (rxn10283_c0)
   1,2-Diisoheptadecanoyl-sn-glycerol + UDP-glucose ⇌ Monoglucosyl-1,2 diisoheptadecanoylglycerol + UDP  (cytosol)
   Genes: WP_018395435.1

221. isoheptadecanoyl-UDP-glucosyltransferase (diglucosyl) (rxn10274_c0)
   UDP-glucose + Monoglucosyl-1,2 diisoheptadecanoylglycerol ⇌ Diglucosyl-1,2 diisoheptadecanoylglycerol + UDP  (cytosol)
   Genes: WP_018395435.1

222. 1-octadec-7-enoyl-sn-glycerol 3-phosphate O-acyltransferase (n-C18:1) (rxn08089_c0), EC 2.3.1.51
   Octadecenoyl-ACP + H+ + 1-octadec-11-enoyl-sn-glycerol 3-phosphate → ACP + 1,2-dioctadec-11-enoyl-sn-glycerol 3-phosphate  (cytosol)
   Genes: WP_018393803.1

223. 11-methyl-trans-dodec-2-enoyl-ACP:NAD+ oxidoreductase (A-specific) (rxn05442_c0), EC 1.3.1.0
   11-methyl-trans-dodec-2-enoyl-ACP + NADH + H+ → 11-methyl-dodecanoyl-ACP + NAD  (cytosol)
   Genes: WP_018391795.1

224. isoheptadecanoyl-Diacylglycerol kinase (rxn10253_c0), EC 2.7.1.107
   ATP + 1,2-Diisoheptadecanoyl-sn-glycerol ⇌ 1,2-diisoheptadecanoyl-sn-glycerol 3-phosphate + ADP  (cytosol)
   Genes: WP_018393964.1

225. isoheptadecanoyl-phosphatidate cytidylyltransferase (rxn10220_c0), EC 2.7.7.41
   CTP + 1,2-diisoheptadecanoyl-sn-glycerol 3-phosphate → PPi + H+ + CDP-1,2-diisoheptadecanoylglycerol  (cytosol)
   Genes: WP_018392380.1

226. 3-hydroxyacyl-[acyl-carrier-protein] dehydratase (n-C18:0) (rxn07979_c0), EC 4.2.1.61
   R-3-Hydroxyoctadecanoyl-acyl-carrierprotein- ⇌ trans-octadec-2-enoyl-[acyl-carrier protein] + H2O  (cytosol)
   Genes: WP_018394838.1

227. enoyl-[acyl-carrier-protein] reductase (NADH) (n-C18:0) (rxn08396_c0), EC 1.3.1.9
   NADH + H+ + trans-octadec-2-enoyl-[acyl-carrier protein] ⇌ Octadecanoyl-ACP + NAD  (cytosol)
   Genes: WP_018391795.1

228. 3-Oxooctodecanoyl-ACP:malonyl-[acyl-carrier-protein] C-acyltransferase (decarboxylating) (rxn05460_c0), EC 2.3.1.0
   hexadecanoyl-acp + Malonyl-acyl-carrierprotein- → CO2 + ACP + 3-Oxooctodecanoyl-ACP  (cytosol)
   Genes: WP_026221528.1 or WP_063974913.1 or WP_018392047.1

229. 3-Hydroxyoctodecanoyl-ACP:NADP+ oxidoreductase (rxn05461_c0), EC 1.1.1.0
   3-Oxooctodecanoyl-ACP + NADPH + H+ ⇌ 3-Hydroxyoctodecanoyl-ACP + NADP  (cytosol)
   Genes: WP_018392315.1 or WP_026221689.1

230. trans-Octodec-2-enoyl-ACP hydro-lyase (rxn05462_c0), EC 4.2.1.0
   3-Hydroxyoctodecanoyl-ACP ⇌ H2O + trans-Octodec-2-enoyl-ACP  (cytosol)
   Genes: WP_018394838.1

231. Octodecanoyl-ACP:NADP+ oxidoreductase (A-specific) (rxn05463_c0), EC 1.3.1.0
   trans-Octodec-2-enoyl-ACP + NADPH + H+ → Octodecanoyl-ACP + NADP  (cytosol)
   Genes: WP_094777244.1

232. isopentadecanoyl-lipoteichoic acid synthesis (n=24), linked, N-acetylglucosamine substituted (rxn10313_c0), EC 2.7.8.-
   Isopentadecanoyllipoteichoic acid (n=24), linked, unsubstituted + 24 UDP-N-acetylglucosamine ⇌ Isopentadecanoyllipoteichoic acid (n=24), linked, N-acetyl-D-glucosamine + 24 UDP  (cytosol)
   Genes: WP_018394670.1

233. anteisopentadecanoyl-Diacylglycerol kinase (rxn10257_c0), EC 2.7.1.107
   ATP + 1,2-Dianteisopentadecanoyl-sn-glycerol ⇌ ADP + 1,2-dianteisopentadecanoyl-sn-glycerol 3-phosphate  (cytosol)
   Genes: WP_018393964.1

234. anteisopentadecanoyl-phosphatidate cytidylyltransferase (rxn10224_c0), EC 2.7.7.41
   1,2-dianteisopentadecanoyl-sn-glycerol 3-phosphate + CTP → PPi + H+ + CDP-1,2-dianteisopentadecanoylglycerol  (cytosol)
   Genes: WP_018392380.1

235. FMN-dependent monooxygenase (taurine) (rxn05737_c0), EC 1.14.14.5
   O2 + Taurine + FMNH2 → H2O + FMN + H+ + Sulfite + Aminoacetaldehyde  (cytosol)
   Genes: WP_018395515.1 or WP_018395251.1

236. aldehyde dehydrogenase (aminoacetaldehyde, NAD) (rxn05735_c0)
   Aminoacetaldehyde + H2O + NAD → NADH + Glycine + 2 H+  (cytosol)
   Genes: WP_018393416.1 or WP_018394405.1 or WP_063975173.1 or WP_231373268.1 or WP_063975242.1

237. 5'-nucleotidase (dIMP) (rxn09010_c0), EC 3.1.3.5
   dIMP + H2O → Phosphate + Deoxyinosine  (cytosol)
   Genes: WP_018394582.1

238. 9-methyl-3-oxo-decanoyl-ACP:NADP+ oxidoreductase (rxn05393_c0), EC 1.1.1.0
   9-methyl-3-oxo-decanoyl-ACP + NADPH + H+ ⇌ 9-methyl-3-hydroxy-decanoyl-ACP + NADP  (cytosol)
   Genes: WP_026221689.1

239. 9-methyl-3-hydroxy-decanoyl-ACP hydro-lyase (rxn05394_c0), EC 4.2.1.0
   9-methyl-3-hydroxy-decanoyl-ACP ⇌ 9-methyl-trans-dec-2-enoyl-ACP + H2O  (cytosol)
   Genes: WP_018394838.1

240. 9-methyl-trans-dec-2-enoyl-ACP:NAD+ oxidoreductase (A-specific) (rxn05441_c0), EC 1.3.1.0
   NADH + H+ + 9-methyl-trans-dec-2-enoyl-ACP → 9-methyl-decanoyl-ACP + NAD  (cytosol)
   Genes: WP_018391795.1

241. Lysophospholipase L2 (2-acylglycerophosphoethanolamine, n-C14:1) (rxn08840_c0), EC 3.1.1.5
   2-Acyl-sn-glycero-3-phosphoethanolamine tetradec-7-enoyl + H2O → H+ + Glycerophosphoethanolamine + tetradecenoate  (cytosol)
   Genes: WP_018394204.1

242. 10-methyl-trans-dodec-2-enoyl-ACP:NAD+ oxidoreductase (A-specific) (rxn05436_c0), EC 1.3.1.0
   10-methyl-trans-dodec-2-enoyl-ACP + NADH + H+ → 10-methyl-dodecanoyl-ACP + NAD  (cytosol)
   Genes: WP_018391795.1

243. FACOAL140(ISO) (rxn05247_c0), EC 6.2.1.3
   fa1 + ATP + CoA → fa1coa + PPi + AMP  (cytosol)
   Genes: WP_082860654.1 or WP_018394112.1

244. isotetradecanoyl-lipoteichoic acid synthesis (n=24), linked, glucose substituted (rxn10303_c0), EC 2.4.1.52
   Isotetradecanoyllipoteichoic acid (n=24), linked, unsubstituted + 24 UDP-glucose ⇌ Isotetradecanoyllipoteichoic acid (n=24), linked, glucose substituted + 24 UDP  (cytosol)
   Genes: WP_063975131.1

245. FMNH2-dependent monooxygenase (ethanesulfonate) (rxn08469_c0)
   O2 + FMNH2 + ethanesulfonate → H2O + FMN + H+ + Acetaldehyde + Sulfite  (cytosol)
   Genes: WP_018395515.1 or WP_018395251.1

246. PPTT (rxn03892_c0), EC 2.5.1.-, 2.5.1.33
   Isopentenyldiphosphate + pendp → PPi + H+ + all-trans-Hexaprenyl diphosphate  (cytosol)
   Genes: WP_018393793.1 or WP_018393791.1

247. trans-hexaprenyltranstransferase (rxn03891_c0), EC 2.5.1.-, 2.5.1.30
   Isopentenyldiphosphate + all-trans-Hexaprenyl diphosphate → all-trans-Heptaprenyl diphosphate + PPi + H+  (cytosol)
   Genes: WP_018393793.1 and WP_018393791.1

248. rxn12008 (rxn12008_c0), EC 2.5.1.-
   Isopentenyldiphosphate + all-trans-Heptaprenyl diphosphate → PPi + H+ + Farnesylfarnesylgeraniol  (cytosol)

249. 4-methyl-trans-pent-2-enoyl-ACP:NAD+ oxidoreductase (A-specific) (rxn05445_c0), EC 1.3.1.0
   4-methyl-trans-pent-2-enoyl-ACP + NADH + H+ → 4-methyl-pentanoyl-ACP + NAD  (cytosol)
   Genes: WP_018391795.1

250. 12-methyl-trans-tridec-2-enoyl-ACP:NAD+ oxidoreductase (A-specific) (rxn05449_c0), EC 1.3.1.0
   12-methyl-trans-tridec-2-enoyl-ACP + NADH + H+ → 12-methyl-tridecanoyl-ACP + NAD  (cytosol)
   Genes: WP_018391795.1

251. FACOAL170(ISO) (rxn05252_c0), EC 6.2.1.3
   fa11 + ATP + CoA → fa11coa + PPi + AMP  (cytosol)
   Genes: WP_082860654.1 or WP_018394112.1

252. Lysophospholipase L1 (2-acylglycerophosphoethanolamine, n-C18:0) (periplasm) (rxn08808_c0), EC 3.1.1.5
   H2O + H+ + L-2-Lysophosphatidylethanolamine → Glycerophosphoethanolamine + ocdca  (cytosol)
   Genes: WP_018394204.1

253. isohexadecanoyl-UDP-glucosyltransferase (monoglucosyl) (rxn10288_c0)
   UDP-glucose + 1,2-Diisohexadecanoyl-sn-glycerol ⇌ UDP + Monoglucosyl-1,2 diisohexadecanoylglycerol  (cytosol)
   Genes: WP_018395435.1

254. isohexadecanoyl-UDP-glucosyltransferase (diglucosyl) (rxn10279_c0)
   Monoglucosyl-1,2 diisohexadecanoylglycerol + UDP-glucose ⇌ Diglucosyl-1,2 diisohexadecanoylglycerol + UDP  (cytosol)
   Genes: WP_018395435.1

255. palmitoyl-UDP-glucosyltransferase (monoglucosyl) (rxn10280_c0)
   UDP-glucose + 1,2-Diacyl-sn-glycerol dihexadecanoyl ⇌ UDP + Monoglucosyl-1,2 dipalmitoylglycerol  (cytosol)
   Genes: WP_018395435.1

256. palmitoyl-UDP-glucosyltransferase (diglucosyl) (rxn10271_c0)
   Monoglucosyl-1,2 dipalmitoylglycerol + UDP-glucose ⇌ Diglucosyl-1,2 dipalmitoylglycerol + UDP  (cytosol)
   Genes: WP_018395435.1

257. isohexadecanoyl-lipoteichoic acid synthesis (n=24), linked, glucose substituted (rxn10306_c0), EC 2.4.1.52
   Isohexadecanoyllipoteichoic acid (n=24), linked, unsubstituted + 24 UDP-glucose ⇌ Isohexadecanoyllipoteichoic acid (n=24), linked, glucose substituted + 24 UDP  (cytosol)
   Genes: WP_063975131.1

258. 14-methyl-trans-hexa-dec-2-enoyl-ACP:NAD+ oxidoreductase (A-specific) (rxn05438_c0), EC 1.3.1.0
   14-methyl-trans-hexa-dec-2-enoyl-ACP + NADH + H+ → 14-methyl-hexa-decanoyl-ACP + NAD  (cytosol)
   Genes: WP_018391795.1

259. FACOAL150(ISO) (rxn05249_c0), EC 6.2.1.3
   fa3 + ATP + CoA → fa3coa + PPi + AMP  (cytosol)
   Genes: WP_082860654.1 or WP_018394112.1

260. Dihydrolipoamide:NAD+ oxidoreductase (rxn01241_c0), EC 1.8.1.4
   NAD + Dihydrolipoamide ⇌ NADH + H+ + Lipoamide  (cytosol)
   Genes: WP_018393868.1 or WP_018392215.1 or WP_063975674.1

261. isohexadecanoyl-lipoteichoic acid synthesis (n=24), linked, N-acetylglucosamine substituted (rxn10315_c0), EC 2.7.8.-
   24 UDP-N-acetylglucosamine + Isohexadecanoyllipoteichoic acid (n=24), linked, unsubstituted ⇌ Isohexadecanoyllipoteichoic acid (n=24), linked, N-acetyl-D-glucosamine + 24 UDP  (cytosol)
   Genes: WP_018394670.1

262. Lysophospholipase L2 (2-acylglycerophosphotidate, n-C14:1) (rxn08819_c0), EC 3.1.1.5
   2-tetradec-7-enoyl-sn-glycerol 3-phosphate + H2O → 2 H+ + Glycerol-3-phosphate + tetradecenoate  (cytosol)
   Genes: WP_018394204.1

263. murein D,D-endopeptidase (murein4px4px4p) (periplasm) (rxn08898_c0)
   three disacharide linked murein units (tetrapeptide crosslinked tetrapeptide (A2pm->D-ala) & tetrapeptide corsslinked tetrapeptide (A2pm->D-ala)) (middle of chain) + H2O ⇌ three disacharide linked murein units (tetrapeptide crosslinked tetrapeptide (A2pm->D-ala), one uncrosslinked tetrapaptide) (middle of chain)  (cytosol)
   Genes: WP_063974918.1 or WP_051080881.1 or WP_018393826.1

264. diacylglycerol kinase (n-C12:0) (rxn08294_c0), EC 2.7.1.107
   1,2-Diacyl-sn-glycerol didodecanoyl + ATP → ADP + 1,2-didodecanoyl-sn-glycerol 3-phosphate  (cytosol)
   Genes: WP_018393964.1

265. CDP-diacylglycerol synthetase (n-C12:0) (rxn08306_c0), EC 2.7.7.41
   1,2-didodecanoyl-sn-glycerol 3-phosphate + CTP → CDP-1,2-didodecanoylglycerol + PPi + H+  (cytosol)
   Genes: WP_018392380.1

266. FMNH2-dependent monooxygenase (rxn08467_c0), EC 1.14.14.5
   O2 + FMNH2 + Isethionate → H2O + FMN + H+ + Sulfite + Glycolaldehyde  (cytosol)
   Genes: WP_018395515.1 or WP_018395251.1

267. GLYCOLALD-DEHYDROG-RXN (rxn30685_c0)
   NAD + Glycolaldehyde → NADH + Glycolate  (cytosol)

268. 4-methyl-trans-hex-2-enoyl-ACP:NAD+ oxidoreductase (A-specific) (rxn05433_c0), EC 1.3.1.0
   4-methyl-trans-hex-2-enoyl-ACP + NADH + H+ → 4-methyl-hexanoyl-ACP + NAD  (cytosol)
   Genes: WP_018391795.1

269. 6-methyl-3-oxo-heptanoyl-ACP:NADP+ oxidoreductase (rxn05414_c0), EC 1.1.1.0
   6-methyl-3-oxo-heptanoyl-ACP + NADPH + H+ ⇌ 6-methyl-3-hydroxy-heptanoyl-ACP + NADP  (cytosol)
   Genes: WP_026221689.1

270. 8-methyl-trans-non-2-enoyl-ACP:NAD+ oxidoreductase (A-specific) (rxn05447_c0), EC 1.3.1.0
   8-methyl-trans-non-2-enoyl-ACP + NADH + H+ → 8-methyl-nonanoyl-ACP + NAD  (cytosol)
   Genes: WP_018391795.1

271. Undecaprenyl-diphospho-N-acetylmuramoyl-(N-acetylglucosamine)- (rxn03409_c0), EC 6.3.1.2
   ATP + NH3 + Undecaprenyl-diphospho-N-acetylmuramoyl--N-acetylglucosamine-L-ala-D-glu-meso-2-6-diaminopimeloyl-D-ala-D-ala → Undecaprenyl-diphospho-N-acetylmuramoyl-(N-acetylglucosamine)-L-alanyl-D-glutaminyl-meso-2,6-diaminopimeloyl-D-alanyl-D-alanine + ADP + Phosphate + H+  (cytosol)
   Genes: WP_026221576.1 or WP_018392914.1

272. isopentadecanoyl-UDP-glucosyltransferase (monoglucosyl) (rxn10286_c0)
   UDP-glucose + 1,2-Diisopentadecanoyl-sn-glycerol ⇌ UDP + Monoglucosyl-1,2 diisopentadecanoylglycerol  (cytosol)
   Genes: WP_018395435.1

273. isopentadecanoyl-UDP-glucosyltransferase (diglucosyl) (rxn10277_c0)
   Monoglucosyl-1,2 diisopentadecanoylglycerol + UDP-glucose ⇌ Diglucosyl-1,2 diisopentadecanoylglycerol + UDP  (cytosol)
   Genes: WP_018395435.1

274. 3-hydroxyacyl-[acyl-carrier-protein] dehydratase (n-C14:1) (rxn07977_c0), EC 4.2.1.61
   (R)-3-hydroxy-cis-myristol-7-eoyl-[acyl-carrier protein] ⇌ trans-3-cis-7-myristoleoyl-[acyl-carrier protein] + H2O  (cytosol)
   Genes: WP_018394838.1

275. 8-methyl-3-oxo-decanoyl-ACP:NADP+ oxidoreductase (rxn05368_c0), EC 1.1.1.0
   8-methyl-3-oxo-decanoyl-ACP + NADPH + H+ ⇌ 8-methyl-3-hydroxy-decanoyl-ACP + NADP  (cytosol)
   Genes: WP_026221689.1

276. Nomega,Nomega'-dimethyl-L-arginine dimethylamidohydrolase (rxn01819_c0), EC 3.5.3.18
   NG,NG-Dimethyl-L-arginine + H2O → (CH3)2NH + Citrulline  (cytosol)
   Genes: WP_063974700.1

277. Acetamide amidohydrolase (rxn00231_c0), EC 3.5.1.4
   Acetamide + H2O → NH3 + Acetate  (cytosol)
   Genes: WP_018395584.1 or WP_018393409.1

278. 4-methyl-3-oxo-hexanoyl-ACP:NADP+ oxidoreductase (rxn05360_c0), EC 1.1.1.0
   4-methyl-3-oxo-hexanoyl-ACP + NADPH + H+ ⇌ 4-methyl-3-hydroxy-hexanoyl-ACP + NADP  (cytosol)
   Genes: WP_026221689.1

279. myristoyl-UDP-glucosyltransferase (monoglucosyl) (rxn10281_c0)
   1,2-Diacyl-sn-glycerol ditetradecanoyl + UDP-glucose ⇌ UDP + Monoglucosyl-1,2 dimyristoylglycerol  (cytosol)
   Genes: WP_018395435.1

280. myristoyl-UDP-glucosyltransferase (diglucosyl) (rxn10272_c0)
   Monoglucosyl-1,2 dimyristoylglycerol + UDP-glucose ⇌ Diglucosyl-1,2 dimyristoylglycerol + UDP  (cytosol)
   Genes: WP_018395435.1

281. myristoyl-lipoteichoic acid synthesis (n=24), linked, N-acetylglucosamine substituted (rxn10308_c0), EC 2.7.8.-
   24 UDP-N-acetylglucosamine + Myristoyllipoteichoic acid (n=24), linked, unsubstituted ⇌ Myristoyllipoteichoic acid (n=24), linked, N-acetyl-D-glucosamine + 24 UDP  (cytosol)
   Genes: WP_018394670.1

282. 4-amino-2-methyl-5-phosphomethylpyrimidine synthetase (rxn08131_c0)
   H2O + NAD + AIR ⇌ NADH + 2 Formate + 4 H+ + 4-Amino-5-phosphomethyl-2-methylpyrimidine  (cytosol)
   Genes: WP_063974350.1

283. 2-Methylpropanoyl-CoA:oxygen 2,3-oxidoreductase (rxn01923_c0), EC 1.3.99.2
   O2 + 2 Isobutyryl-CoA → 2 H2O + 2 Methacrylyl-CoA  (cytosol)
   Genes: WP_227431851.1

284. isotetradecanoyl-Diacylglycerol kinase (rxn10255_c0), EC 2.7.1.107
   ATP + 1,2-Diisotetradecanoyl-sn-glycerol ⇌ ADP + 1,2-diisotetradecanoyl-sn-glycerol 3-phosphate  (cytosol)
   Genes: WP_018393964.1

285. isotetradecanoyl-phosphatidate cytidylyltransferase (rxn10222_c0), EC 2.7.7.41
   1,2-diisotetradecanoyl-sn-glycerol 3-phosphate + CTP → CDP-1,2-diisotetradecanoylglycerol + PPi + H+  (cytosol)
   Genes: WP_018392380.1

286. 10-methyl-3-oxo-dodecanoyl-ACP:NADP+ oxidoreductase (rxn05372_c0), EC 1.1.1.0
   10-methyl-3-oxo-dodecanoyl-ACP + NADPH + H+ ⇌ 10-methyl-3-hydroxy-dodecanoyl-ACP + NADP  (cytosol)
   Genes: WP_026221689.1

287. 12-methyl-3-oxo-tridecanoyl-ACP:NADP+ oxidoreductase (rxn05426_c0), EC 1.1.1.0
   12-methyl-3-oxo-tridecanoyl-ACP + NADPH + H+ ⇌ 12-methyl-3-hydroxy-tridecanoyl-ACP + NADP  (cytosol)
   Genes: WP_026221689.1

288. isotetradecanoyl-lipoteichoic acid synthesis (n=24), linked, N-acetylglucosamine substituted (rxn10312_c0), EC 2.7.8.-
   24 UDP-N-acetylglucosamine + Isotetradecanoyllipoteichoic acid (n=24), linked, unsubstituted ⇌ Isotetradecanoyllipoteichoic acid (n=24), linked, N-acetyl-D-glucosamine + 24 UDP  (cytosol)
   Genes: WP_018394670.1

289. polyphosphate kinase (rxn00104_c0), EC 2.7.4.1
   ATP + PPi + H+ ⇌ ADP + Triphosphate  (cytosol)
   Genes: WP_018392196.1

290. adenylate kinase (Inorganic triphosphate) (rxn10052_c0)
   AMP + Triphosphate ⇌ ADP + PPi  (cytosol)
   Genes: WP_063974365.1

291. rxn42230_c0, EC 2.5.1.17
   Reduced-Flavoproteins + 2 Cbi(II) + 2 ATP ⇌ Oxidized-Flavoproteins + 3 H+ + 2 Triphosphate + 2 Adenosyl cobinamide  (cytosol)
   Genes: WP_018395601.1

292. 5-methyl-trans-hex-2-enoyl-ACP:NAD+ oxidoreductase (A-specific) (rxn05439_c0), EC 1.3.1.0
   5-methyl-trans-hex-2-enoyl-ACP + NADH + H+ → 5-methyl-hexanoyl-ACP + NAD  (cytosol)
   Genes: WP_018391795.1

293. Nucleoside triphosphate pyrophosphorylase (dttp) (rxn09014_c0), EC 3.6.1.-
   H2O + TTP → PPi + 2 H+ + dTMP  (cytosol)
   Genes: WP_018395104.1

294. diacylglycerol kinase (n-C14:0) (rxn08295_c0), EC 2.7.1.107
   ATP + 1,2-Diacyl-sn-glycerol ditetradecanoyl → ADP + 1,2-ditetradecanoyl-sn-glycerol 3-phosphate  (cytosol)
   Genes: WP_018393964.1

295. diacylglycerol kinase (n-C16:1) (rxn08298_c0), EC 2.7.1.107
   1,2-Diacyl-sn-glycerol dihexadec-9-enoyl + ATP → ADP + 1,2-dihexadec-9-enoyl-sn-glycerol 3-phosphate  (cytosol)
   Genes: WP_018393964.1

296. CDP-diacylglycerol synthetase (n-C16:1) (rxn08310_c0), EC 2.7.7.41
   1,2-dihexadec-9-enoyl-sn-glycerol 3-phosphate + CTP → CDP-1,2-dihexadec-9-enoylglycerol + PPi + H+  (cytosol)
   Genes: WP_018392380.1

297. rxn04132 (rxn04132_c0)
   5-Hydroxyisourate + H2O → CO2 + H+ + (R)-Allantoin  (cytosol)

298. rxn04133 (rxn04133_c0)
   H2O + 5-Hydroxyisourate → CO2 + H+ + Allantoin  (cytosol)

299. enterobactin Fe(III) binding (spontaneous) (rxn08502_e0)
   Enterobactin + fe3 → Fe-enterochlin  (extracellular space)

300. TECA4S (rxn10197_c0)
   30 UDP-N-acetyl-D-galactosamine + H2O + 30 UDP-glucose → 30 UDP + 30 H+ + 30 UMP + tcam  (cytosol)

301. Adenosine 3',5'-bisphosphate 3'-phosphohydrolase (rxn00137_c0), EC 3.1.3.7
   H2O + Adenosine 3-5-bisphosphate → Phosphate + AMP  (cytosol)

302. CDP-glycerol:poly(glycerophosphate) glycerophosphotransferase (rxn10192_c0), EC 2.7.8.12
   45 CDPglycerol + N-Acetyl-beta-D-mannosaminyl-1,4-N-acetyl-D- glucosaminyldiphosphoundecaprenol → 45 CMP + 45 H+ + Prenol-45n teichoic acid  (cytosol)

303. Poly(glycerol-phosphate) alpha-glucosyltransferase (rxn10193_c0), EC 2.4.1.52
   Prenol-45n teichoic acid + 45 UDP-glucose ⇌ Prenol-45n teichoic acid-glucose substituted + 45 UDP  (cytosol)
   Genes: WP_063975131.1

304. CYSTATHIONASE-RXN (rxn19346_c0)
   H2O + (2R)-2-azaniumyl-4-{[(2R)-2-azaniumyl-2-carboxylatoethyl]sulfanyl}butanoate → L-Cysteine + L-Homoserine  (cytosol)

305. uridine phosphorylase (rxn11285_c0)
   Phosphate + Deoxyuridine → Uracil + Ribose 1-phosphate  (cytosol)

306. RXN-7678 (rxn30917_c0)
   NADP + Chlorophyll b → NADPH + O2 + 7(1)-Hydroxychlorophyll a  (cytosol)

307. biotin-carboxyl-carrier-protein:carbon-dioxide ligase (ADP-forming) (rxn06672_c0), EC 6.3.4.14
   H2CO3 + Holo-[carboxylase] + ATP → Carboxybiotin-carboxyl-carrier protein + ADP + Phosphate + H+  (cytosol)
   Genes: (WP_018392027.1 or WP_018393888.1) and WP_018393767.1 and (WP_063974252.1 or WP_018393887.1)

308. Acetyl-CoA:carbon-dioxide ligase (ADP-forming) (rxn06673_c0), EC 6.4.1.2
   Acetyl-CoA + Carboxybiotin-carboxyl-carrier protein → Malonyl-CoA + Holo-[carboxylase]  (cytosol)
   Genes: (WP_018394148.1 or WP_018393856.1) and (WP_063975018.1 or WP_018393856.1)

309. Cystathionine L-homocysteine-lyase (deaminating) (rxn00950_c0), EC 4.4.1.8
   H2O + Cystathionine → NH3 + Pyruvate + Homocysteine  (cytosol)
   Genes: WP_063974621.1 or WP_018392176.1

310. rxn11162 (rxn11162_c0)
   Homocysteine + O-Acetyl-L-serine → Acetate + H+ + Cystathionine  (cytosol)